Glycerophospholipid metabolism in Taylorella equigenitalis ATCC 35865
Subsystem of KBase model GCF_000276685.1, a genome-scale metabolic model of Taylorella equigenitalis ATCC 35865. It holds 49 reactions and 9 genes.
The model file names no subsystems; reactions are grouped by the subsystem or pathway that their identifiers have in BiGG, VMH, KEGG or MetaCyc, so a group may be only a fragment of its pathway.

1. diacylglycerol kinase (n-C14:1), EC 2.7.1.107
   ATP + 1,2-Diacyl-sn-glycerol ditetradec-7-enoyl ⇌ ADP + 1,2-ditetradec-7-enoyl-sn-glycerol 3-phosphate  (cytosol)
   Genes: KUI_RS01840

2. CDP-diacylglycerol synthetase (n-C14:1), EC 2.7.7.41
   CTP + 1,2-ditetradec-7-enoyl-sn-glycerol 3-phosphate ⇌ PPi + H+ + CDP-1,2-ditetradec-7-enoylglycerol  (cytosol)
   Genes: KUI_RS03960

3. Phosphatidylglycerol synthase (n-C14:1), EC 2.7.8.5
   Glycerol-3-phosphate + CDP-1,2-ditetradec-7-enoylglycerol ⇌ CMP + Phosphatidylglycerophosphate ditetradec-7-enoyl  (cytosol)
   Genes: KUI_RS04410

4. phosphatidylglycerol phosphate phosphatase (n-C14:1), EC 3.1.3.27
   H2O + Phosphatidylglycerophosphate ditetradec-7-enoyl → Phosphate + H+ + Phosphatidylglycerol ditetradec-7-enoyl  (cytosol)
   Genes: KUI_RS01825

5. Glycerophosphodiester phosphodiesterase (Glycerophosphoglycerol), EC 3.1.4.46
   H2O + Glycerophosphoglycerol → H+ + Glycerol-3-phosphate + Glycerol  (cytosol)
   Genes: KUI_RS01450

6. sn-Glycerol-3-phosphate:NADP+ 2-oxidoreductase, EC 1.1.1.94
   NADP + Glycerol-3-phosphate ⇌ NADPH + H+ + Glycerone-phosphate  (cytosol)
   Genes: KUI_RS00715

7. sn-Glycerol-3-phosphate:NAD+ 2-oxidoreductase, EC 1.1.1.8, 1.1.1.94
   NAD + Glycerol-3-phosphate ⇌ NADH + H+ + Glycerone-phosphate  (cytosol)
   Genes: KUI_RS00715

8. glycerol-3-phosphate acyltransferase (C18:0), EC 2.3.1.15
   H+ + Glycerol-3-phosphate + Octadecanoyl-ACP → ACP + 1-octadecanoyl-sn-glycerol 3-phosphate  (cytosol)
   Genes: KUI_RS02450 and KUI_RS04690

9. 1-octadecanoyl-sn-glycerol 3-phosphate O-acyltransferase (n-C18:0), EC 2.3.1.51
   2 H+ + Octadecanoyl-ACP + 1-octadecanoyl-sn-glycerol 3-phosphate → ACP + 1,2-dioctadecanoyl-sn-glycerol 3-phosphate  (cytosol)
   Genes: KUI_RS06535

10. CDP-diacylglycerol synthetase (n-C18:0), EC 2.7.7.41
   CTP + 1,2-dioctadecanoyl-sn-glycerol 3-phosphate ⇌ PPi + H+ + CDP-1,2-dioctadecanoylglycerol  (cytosol)
   Genes: KUI_RS03960

11. Phosphatidylglycerol synthase (n-C18:0), EC 2.7.8.5
   Glycerol-3-phosphate + CDP-1,2-dioctadecanoylglycerol ⇌ CMP + Phosphatidylglycerophosphate dioctadecanoyl  (cytosol)
   Genes: KUI_RS04410

12. phosphatidylglycerol phosphate phosphatase (n-C18:0), EC 3.1.3.27
   H2O + Phosphatidylglycerophosphate dioctadecanoyl → Phosphate + H+ + Phosphatidylglycerol dioctadecanoyl  (cytosol)
   Genes: KUI_RS01825

13. Phosphatidylserine syntase (n-C18:0), EC 2.7.8.8
   L-Serine + CDP-1,2-dioctadecanoylglycerol → CMP + 2 H+ + phosphatidylserine dioctadecanoyl  (cytosol)

14. Phosphatidylserine decarboxylase (n-C18:0), EC 4.1.1.65
   2 H+ + phosphatidylserine dioctadecanoyl → CO2 + phosphatidylethanolamine dioctadecanoyl  (cytosol)

15. diacylglycerol kinase (n-C18:0), EC 2.7.1.107
   ATP + 1,2-Diacyl-sn-glycerol dioctadecanoyl ⇌ ADP + 1,2-dioctadecanoyl-sn-glycerol 3-phosphate  (cytosol)
   Genes: KUI_RS01840

16. Phosphatidylglycerol synthase (n-C16:0), EC 2.7.8.5
   Glycerol-3-phosphate + CDP-1,2-dihexadecanoylglycerol ⇌ CMP + Phosphatidylglycerophosphate dihexadecanoyl  (cytosol)
   Genes: KUI_RS04410

17. phosphatidylglycerol phosphate phosphatase (n-C16:0), EC 3.1.3.27
   H2O + Phosphatidylglycerophosphate dihexadecanoyl → Phosphate + H+ + Phosphatidylglycerol dihexadecanoyl  (cytosol)
   Genes: KUI_RS01825

18. Phosphatidylglycerol synthase (n-C18:1), EC 2.7.8.5
   Glycerol-3-phosphate + CDP-1,2-dioctadec-11-enoylglycerol ⇌ CMP + Phosphatidylglycerophosphate dioctadec-11-enoyl  (cytosol)
   Genes: KUI_RS04410

19. phosphatidylglycerol phosphate phosphatase (n-C18:1), EC 3.1.3.27
   H2O + Phosphatidylglycerophosphate dioctadec-11-enoyl → Phosphate + H+ + Phosphatidylglycerol dioctadec-11-enoyl  (cytosol)
   Genes: KUI_RS01825

20. glycerol-3-phosphate acyltransferase (C12:0), EC 2.3.1.15
   Glycerol-3-phosphate + Dodecanoyl-ACP → ACP + 1-dodecanoyl-sn-glycerol 3-phosphate  (cytosol)
   Genes: KUI_RS02450 and KUI_RS04690

21. 1-tetradecanoyl-sn-glycerol 3-phosphate O-acyltransferase (n-C12:0), EC 2.3.1.51
   H+ + Dodecanoyl-ACP + 1-dodecanoyl-sn-glycerol 3-phosphate → ACP + 1,2-didodecanoyl-sn-glycerol 3-phosphate  (cytosol)
   Genes: KUI_RS06535

22. CDP-diacylglycerol synthetase (n-C12:0), EC 2.7.7.41
   CTP + 1,2-didodecanoyl-sn-glycerol 3-phosphate ⇌ PPi + H+ + CDP-1,2-didodecanoylglycerol  (cytosol)
   Genes: KUI_RS03960

23. Phosphatidylglycerol synthase (n-C12:0), EC 2.7.8.5
   Glycerol-3-phosphate + CDP-1,2-didodecanoylglycerol ⇌ CMP + Phosphatidylglycerophosphate didodecanoyl  (cytosol)
   Genes: KUI_RS04410

24. phosphatidylglycerol phosphate phosphatase (n-C14:0), EC 3.1.3.27
   H2O + Phosphatidylglycerophosphate didodecanoyl → Phosphate + H+ + Phosphatidylglycerol didodecanoyl  (cytosol)
   Genes: KUI_RS01825

25. diacylglycerol kinase (n-C12:0), EC 2.7.1.107
   ATP + 1,2-Diacyl-sn-glycerol didodecanoyl ⇌ ADP + 1,2-didodecanoyl-sn-glycerol 3-phosphate  (cytosol)
   Genes: KUI_RS01840

26. glycerol-3-phosphate acyltransferase (C14:0), EC 2.3.1.15
   Glycerol-3-phosphate + Myristoyl-ACP → ACP + 1-tetradecanoyl-sn-glycerol 3-phosphate  (cytosol)
   Genes: KUI_RS02450 and KUI_RS04690

27. 1-tetradecanoyl-sn-glycerol 3-phosphate O-acyltransferase (n-C14:0), EC 2.3.1.51
   H+ + Myristoyl-ACP + 1-tetradecanoyl-sn-glycerol 3-phosphate → ACP + 1,2-ditetradecanoyl-sn-glycerol 3-phosphate  (cytosol)
   Genes: KUI_RS06535

28. CDP-diacylglycerol synthetase (n-C14:0), EC 2.7.7.41
   CTP + 1,2-ditetradecanoyl-sn-glycerol 3-phosphate ⇌ PPi + H+ + CDP-1,2-ditetradecanoylglycerol  (cytosol)
   Genes: KUI_RS03960

29. Phosphatidylglycerol synthase (n-C14:0), EC 2.7.8.5
   Glycerol-3-phosphate + CDP-1,2-ditetradecanoylglycerol ⇌ CMP + Phosphatidylglycerophosphate ditetradecanoyl  (cytosol)
   Genes: KUI_RS04410

30. phosphatidylglycerol phosphate phosphatase (n-C14:0), EC 3.1.3.27
   H2O + Phosphatidylglycerophosphate ditetradecanoyl → Phosphate + H+ + Phosphatidylglycerol ditetradecanoyl  (cytosol)
   Genes: KUI_RS01825

31. diacylglycerol kinase (n-C14:0), EC 2.7.1.107
   ATP + 1,2-Diacyl-sn-glycerol ditetradecanoyl ⇌ ADP + 1,2-ditetradecanoyl-sn-glycerol 3-phosphate  (cytosol)
   Genes: KUI_RS01840

32. glycerol-3-phosphate acyltransferase (C18:1), EC 2.3.1.15
   2 H+ + Glycerol-3-phosphate + Octadecenoyl-ACP → ACP + 1-octadec-11-enoyl-sn-glycerol 3-phosphate  (cytosol)
   Genes: KUI_RS02450 and KUI_RS04690

33. 1-octadec-7-enoyl-sn-glycerol 3-phosphate O-acyltransferase (n-C18:1), EC 2.3.1.51
   H+ + Octadecenoyl-ACP + 1-octadec-11-enoyl-sn-glycerol 3-phosphate → ACP + 1,2-dioctadec-11-enoyl-sn-glycerol 3-phosphate  (cytosol)
   Genes: KUI_RS06535

34. diacylglycerol kinase (n-C18:1), EC 2.7.1.107
   ATP + 1,2-Diacyl-sn-glycerol dioctadec-11-enoyl ⇌ ADP + 1,2-dioctadec-11-enoyl-sn-glycerol 3-phosphate  (cytosol)
   Genes: KUI_RS01840

35. CDP-diacylglycerol synthetase (n-C18:1), EC 2.7.7.41
   CTP + 1,2-dioctadec-11-enoyl-sn-glycerol 3-phosphate ⇌ PPi + H+ + CDP-1,2-dioctadec-11-enoylglycerol  (cytosol)
   Genes: KUI_RS03960

36. glycerol-3-phosphate acyltransferase (C14:1), EC 2.3.1.15
   2 H+ + Glycerol-3-phosphate + Tetradecenoyl-ACP → ACP + 1-tetradec-7-enoyl-sn-glycerol 3-phosphate  (cytosol)
   Genes: KUI_RS02450 and KUI_RS04690

37. 1-tetradec-7-enoyl-sn-glycerol 3-phosphate O-acyltransferase (n-C14:1), EC 2.3.1.51
   H+ + Tetradecenoyl-ACP + 1-tetradec-7-enoyl-sn-glycerol 3-phosphate → ACP + 1,2-ditetradec-7-enoyl-sn-glycerol 3-phosphate  (cytosol)
   Genes: KUI_RS06535

38. glycerol-3-phosphate acyltransferase (C16:1), EC 2.3.1.15
   2 H+ + Glycerol-3-phosphate + Hexadecenoyl-ACP → ACP + 1-hexadec-9-enoyl-sn-glycerol 3-phosphate  (cytosol)
   Genes: KUI_RS02450 and KUI_RS04690

39. 1-hexadec-7-enoyl-sn-glycerol 3-phosphate O-acyltransferase (n-C16:1), EC 2.3.1.51
   H+ + Hexadecenoyl-ACP + 1-hexadec-9-enoyl-sn-glycerol 3-phosphate → ACP + 1,2-dihexadec-9-enoyl-sn-glycerol 3-phosphate  (cytosol)
   Genes: KUI_RS06535

40. CDP-diacylglycerol synthetase (n-C16:1), EC 2.7.7.41
   CTP + 1,2-dihexadec-9-enoyl-sn-glycerol 3-phosphate ⇌ PPi + H+ + CDP-1,2-dihexadec-9-enoylglycerol  (cytosol)
   Genes: KUI_RS03960

41. Phosphatidylglycerol synthase (n-C16:1), EC 2.7.8.5
   Glycerol-3-phosphate + CDP-1,2-dihexadec-9-enoylglycerol ⇌ CMP + Phosphatidylglycerophosphate dihexadec-9-enoyl  (cytosol)
   Genes: KUI_RS04410

42. phosphatidylglycerol phosphate phosphatase (n-C16:1), EC 3.1.3.27
   H2O + Phosphatidylglycerophosphate dihexadec-9-enoyl → Phosphate + H+ + Phosphatidylglycerol dihexadec-9-enoyl  (cytosol)
   Genes: KUI_RS01825

43. diacylglycerol kinase (n-C16:1), EC 2.7.1.107
   ATP + 1,2-Diacyl-sn-glycerol dihexadec-9-enoyl ⇌ ADP + 1,2-dihexadec-9-enoyl-sn-glycerol 3-phosphate  (cytosol)
   Genes: KUI_RS01840

44. glycerol-3-phosphate acyltransferase (C16:0), EC 2.3.1.15
   2 H+ + Glycerol-3-phosphate + Palmitoyl-ACP → ACP + 1-hexadecanoyl-sn-glycerol 3-phosphate  (cytosol)
   Genes: KUI_RS02450 and KUI_RS04690

45. 1-hexadecanoyl-sn-glycerol 3-phosphate O-acyltransferase (n-C16:0), EC 2.3.1.51
   H+ + Palmitoyl-ACP + 1-hexadecanoyl-sn-glycerol 3-phosphate → ACP + 1,2-dihexadecanoyl-sn-glycerol 3-phosphate  (cytosol)
   Genes: KUI_RS06535

46. diacylglycerol kinase (n-C16:0), EC 2.7.1.107
   ATP + 1,2-Diacyl-sn-glycerol dihexadecanoyl ⇌ ADP + 1,2-dihexadecanoyl-sn-glycerol 3-phosphate  (cytosol)
   Genes: KUI_RS01840

47. CDP-diacylglycerol synthetase (n-C16:0), EC 2.7.7.41
   CTP + 1,2-dihexadecanoyl-sn-glycerol 3-phosphate ⇌ PPi + H+ + CDP-1,2-dihexadecanoylglycerol  (cytosol)
   Genes: KUI_RS03960

48. sn-Glycero-3-phosphocholine glycerophosphohydrolase, EC 3.1.4.2, 3.1.4.46
   H2O + Glycerophosphocholine → H+ + Glycerol-3-phosphate + Choline  (cytosol)
   Genes: KUI_RS01450

49. sn-Glycero-3-phosphoethanolamine glycerophosphohydrolase, EC 3.1.4.2, 3.1.4.46
   H2O + Glycerophosphoethanolamine → H+ + Glycerol-3-phosphate + Aminoethanol  (cytosol)
   Genes: KUI_RS01450